Cardiolipin Biosynthesis CL(i-15:0/i-15:0/i-18:0/a-25:0) (PW600054)

Organism: Bos taurus
Category: Metabolic
Propagated by homology from PW452046

Description
Cardiolipin (CL) is an important component of the inner mitochondrial membrane where it constitutes about 20% of the total lipid composition. It is essential for the optimal function of numerous enzymes that are involved in mitochondrial energy metabolism (Wikipedia). Cardiolipin biosynthesis occurs mainly in the mitochondria, but there also exists an alternative synthesis route for CDP-diacylglycerol that takes place in the endoplasmic reticulum. This second route may supplement this pathway. All membrane-localized enzymes are coloured dark green in the image. First, dihydroxyacetone phosphate (or glycerone phosphate) from glycolysis is used by the cytosolic enzyme glycerol-3-phosphate dehydrogenase [NAD(+)] to synthesize sn-glycerol 3-phosphate. Second, the mitochondrial outer membrane enzyme glycerol-3-phosphate acyltransferase esterifies an acyl-group to the sn-1 position of sn-glycerol 3-phosphate to form 1-acyl-sn-glycerol 3-phosphate (lysophosphatidic acid or LPA). Third, the enzyme 1-acyl-sn-glycerol-3-phosphate acyltransferase converts LPA into phosphatidic acid (PA or 1,2-diacyl-sn-glycerol 3-phosphate) by esterifying an acyl-group to the sn-2 position of the glycerol backbone. PA is then transferred to the inner mitochondrial membrane to continue cardiolipin synthesis. Fourth, magnesium-dependent phosphatidate cytidylyltransferase catalyzes the conversion of PA into CDP-diacylglycerol. Fifth, CDP-diacylglycerol--glycerol-3-phosphate 3-phosphatidyltransferase synthesizes phosphatidylglycerophosphate (PGP). Sixth, phosphatidylglycerophosphatase and protein-tyrosine phosphatase dephosphorylates PGP to form phosphatidylglycerol (PG). Last, cardiolipin synthase catalyzes the synthesis of cardiolipin by transferring a phosphatidyl group from a second CDP-diacylglycerol to PG. It requires a divalent metal cation cofactor.

Proteins
Glycerol-3-phosphate dehydrogenase [NAD(+)], cytoplasmic (GPD1, Q5EA88); Glycerol-3-phosphate dehydrogenase [NAD(+)], cytoplasmic (GPD1, Q2HJE6); Phosphatidate cytidylyltransferase 2 (CDS2, A0JNC1); CDP-diacylglycerol--glycerol-3-phosphate 3-phosphatidyltransferase, mitochondrial (PGS1, Q2KJ28); Glycerol-3-phosphate acyltransferase; 1-Acyl-sn-glycerol-3-phosphate acyltransferase epsilon; Phosphatidylglycerophosphatase and protein-tyrosine phosphatase 1; Cardiolipin synthase

Genes in the diagram
GPAM, AGPAT4, PTPMT1, CRLS1

Metabolites
CDP-DG(i-15:0/i-15:0); CDP-DG(i-18:0/a-25:0); Coenzyme A; Cytidine monophosphate; Cytidine triphosphate; Dihydroxyacetone phosphate; Glycerol 3-phosphate; Hydrogen Ion; Isopentadecanoyl-CoA; LysoPA(i-15:0/0:0); NAD; NADH; PA(i-15:0/i-15:0); PG(16:0/16:0); Phosphate; Pyrophosphate; Water

Reactions among these elements
1. Dihydroxyacetone phosphate + NADH => Glycerol 3-phosphate + NAD; catalysed by Glycerol-3-phosphate dehydrogenase [NAD(+)], cytoplasmic (GPD1)
2. Isopentadecanoyl-CoA + Glycerol 3-phosphate => Coenzyme A + LysoPA(i-15:0/0:0); catalysed by Glycerol-3-phosphate acyltransferase